One subsystem of TBhypo680_SEED_model (celawson87/reverseEcology), a genome-scale metabolic model of an organism or community that the file does not name: 9 reactions and 6 genes.
The model file names no subsystems; reactions are grouped by the subsystem or pathway that their identifiers have in BiGG, VMH, KEGG or MetaCyc, so a group may be only a fragment of its pathway.

- ATP + D-Tagatose 6-phosphate <=> ADP + D-Tagatose 1,6-biphosphate in the cytosol_0. ATP:D-tagatose-6-phosphate 1-phosphotransferase (EC 2.7.1.145), encoded by kb|g.261671.CDS.427.
- D-Tagatose 1,6-biphosphate <=> Glyceraldehyde3-phosphate + Glycerone-phosphate in the cytosol_0. D-Tagatose 1,6-bisphosphate triosephosphate lyase (EC 4.1.2.40), encoded by kb|g.261671.CDS.1006.
- UDP-glucose <=> UDP-galactose in the cytosol_0. UDPglucose 4-epimerase (EC 5.1.3.2), encoded by kb|g.261671.CDS.809.
- D-Galactose 1-phosphate + UTP <=> UDP-galactose + PPi in the cytosol_0. UTP:alpha-D-hexose-1-phosphate uridylyltransferase (EC 2.7.7.10), encoded by kb|g.261671.CDS.601.
- Manninotriose + H2O => Melibiose + Galactose in the cytosol_0. rxn03838 (EC 3.2.1.22), encoded by kb|g.261671.CDS.1211.
- ATP + Galactose <=> D-Galactose 1-phosphate + ADP in the cytosol_0. ATP:D-galactose 1-phosphotransferase (EC 2.7.1.6), encoded by kb|g.261671.CDS.533.
- H2O + Melibiose <=> D-Glucose + Galactose in the cytosol_0. alpha-D-Glucoside glucohydrolase (EC 3.2.1.22), encoded by kb|g.261671.CDS.1211.
- H2O + Stachyose => Melitose + Galactose in the cytosol_0. a-galactosidase (stachyose) (EC 3.2.1.22), encoded by kb|g.261671.CDS.1211.
- H2O + Melitose => Sucrose + Galactose in the cytosol_0. Raffinose galactohydrolase (EC 3.2.1.22), encoded by kb|g.261671.CDS.1211.

Subsystem: Galactose metabolism